One subsystem of AGORA2 Escherichia coli 96 0497, a genome-scale metabolic model of Escherichia coli 96 0497, version 2.01: 15 reactions and 22 genes.

1. 4-amino-5-hydroxymethyl-2-methylpyrimidine synthetase
   5-amino-1-(5-phospho-D-ribosyl)imidazole + H2O → 4-Amino-5-hydroxymethyl-2-methylpyrimidine + glycolaldehyde + 0.5 O2 + phosphate  (cytosol)
   Genes: EC960497_RS02625

2. hydroxymethylpyrimidine kinase (ATP), EC 2.7.1.49
   4-Amino-5-hydroxymethyl-2-methylpyrimidine + ATP → 4-Amino-2-methyl-5-phosphomethylpyrimidine + ADP + H+  (cytosol)
   Genes: EC960497_RS12310

3. phosphomethylpyrimidine kinase, EC 2.7.4.7
   4-Amino-2-methyl-5-phosphomethylpyrimidine + ATP → 2-Methyl-4-amino-5-hydroxymethylpyrimidine diphosphate + ADP  (cytosol)
   Genes: 869677.4.2248_18.peg

4. thiamine-phosphate diphosphorylase, EC 2.5.1.3
   2-Methyl-4-amino-5-hydroxymethylpyrimidine diphosphate + 4-Methyl-5-(2-phosphoethyl)-thiazole + H+ → Diphosphate + Thiamin monophosphate  (cytosol)
   Genes: EC960497_RS02630

5. Thiamin Phosphatase, EC 3.1.3.1, 3.1.3.100, 3.1.3.2
   H2O + Thiamin monophosphate → phosphate + Thiamin  (cytosol)

6. thiamine kinase, EC 2.7.1.89
   ATP + Thiamin → ADP + H+ + Thiamin monophosphate  (cytosol)
   Genes: WP_001116551.1 or EC960497_RS17465

7. thiamine-phosphate kinase, EC 2.7.4.16
   ATP + Thiamin monophosphate → ADP + Thiamine diphosphate  (cytosol)
   Genes: EC960497_RS21645 or WP_000742107.1

8. Thiamine-phosphate diphosphorylase
   2-Methyl-4-amino-5-hydroxymethylpyrimidine diphosphate + 4-Methyl-5-[2-(phosphonooxy)ethyl]-1,3-thiazole-2-carboxylate + 2 H+ ⇌ CO2 + Diphosphate + Thiamin monophosphate  (cytosol)
   Genes: 869677.4.4294_5.peg

9. thiaminase, EC 3.5.99.2
   H2O + Thiamin → 4-Amino-5-hydroxymethyl-2-methylpyrimidine + 4-Methyl-5-(2-hydroxyethyl)-thiazole + H+  (cytosol)
   Genes: WP_001237072.1 or EC960497_RS20225 or WP_000766900.1

10. hydroxyethylthiazole kinase, EC 2.7.1.50
   4-Methyl-5-(2-hydroxyethyl)-thiazole + ATP → 4-Methyl-5-(2-phosphoethyl)-thiazole + ADP + H+  (cytosol)
   Genes: EC960497_RS12305 or WP_001195605.1

11. 4-amino-2-methyl-5-phosphomethylpyrimidine synthetase
   5-amino-1-(5-phospho-D-ribosyl)imidazole + H2O + NAD+ → 4-Amino-2-methyl-5-phosphomethylpyrimidine + 2 Formate + 3 H+ + NADH  (cytosol)

12. 4-amino-2-methyl-5-phosphomethylpyrimidine synthetase
   5-amino-1-(5-phospho-D-ribosyl)imidazole + S-Adenosyl-L-methionine → 4-Amino-2-methyl-5-phosphomethylpyrimidine + carbon monoxide + 5-Deoxyadenosine + Formate + 2 H+ + L-methionine  (cytosol)
   Genes: 869677.4.4295_16.peg

13. tRNA uracil 4-sulfurtransferase
   Adenylyl-[ThiS protein] + S-sulfanylcysteine-[IscS protein] + NADPH ⇌ AMP + HS-[IscS protein] + NADP+ + Thiocarboxy-[ThiS protein]  (cytosol)
   Genes: 869677.4.256_21.peg

14. Thiazole synthase
   1-deoxy-D-xylulose 5-phosphate + Iminoglycine + Thiocarboxy-[ThiS protein] ⇌ 2-[(2R,5Z)-2-Carboxy-4-methylthiazol-5(2H)-ylidene]ethyl phosphate + 2 H2O + H+ + [ThiS protein]  (cytosol)
   Genes: 869677.4.4291.peg

15. thiazole phosphate synthesis
   ATP + L-cysteine + 1-deoxy-D-xylulose 5-phosphate + L-tyrosine → 4-Hydroxy-benzyl alcohol + 4-Methyl-5-(2-phosphoethyl)-thiazole + L-alanine + AMP + CO2 + H2O + H+ + Diphosphate  (cytosol)
   Genes: WP_000144602.1 and unknown genes and EC960497_RS02635 and (EC960497_RS02640 or WP_001166230.1) and EC960497_RS02645

Subsystem: Thiamine metabolism